C_symbiosum (DriesClose/Validation-PaRMMoSaHN): hydrogen sulfide biosynthesis II (mammalian)
Organism: an organism or community that the file does not name
8 reactions and 3 genes.

- H2O + Homocysteine -> H+ + NH3 + 2-Oxobutyrate + H2S in the cytosol. L-homocysteine hydrogen-sulfide-lyase (deaminating; 2-oxobutanoate-forming) (EC 4.4.1.2), encoded by NOEMGP_01710.
- H+ + L-Serine + H2S <-> H2O + L-Cysteine in the cytosol. L-serine hydro-lyase (adding hydrogen sulfide, L-cysteine-forming) (EC 4.2.1.22, 4.2.1.21), encoded by NOEMGP_05160 or NOEMGP_13155.
- H2O + L-Cysteine -> H+ + Pyruvate + NH3 + H2S in the cytosol. L-Cysteine hydrogen-sulfide-lyase (deaminating; pyruvate-forming) (EC 4.4.1.1, 4.2.1.15), encoded by NOEMGP_01710.
- Homocysteine <-> H+ + H2S + 2-Aminobut-2-enoate in the cytosol. L-homocysteine hydrogen-sulfide-lyase (EC 4.4.1.2), encoded by NOEMGP_01710.
- H2O + 2-Aminobut-2-enoate -> NH3 + 2-Oxobutyrate in the cytosol. 2-Aminobut-2-enoate aminohydrolase (spontaneous) (EC 4.4.1.2), encoded by NOEMGP_01710.
- L-Serine + Homocysteine <-> H2O + Cystathionine in the cytosol. L-Serine hydro-lyase (adding homocysteine) (EC 4.2.1.22, 4.2.1.21), encoded by NOEMGP_05160 or NOEMGP_13155.
- L-Serine + Selenohomocysteine <-> H2O + Selenocystathionine in the cytosol. L-Serine hydro-lyase (adding homocysteine) (EC 4.2.1.22, 4.2.1.21), encoded by NOEMGP_05160 or NOEMGP_13155.
- L-Serine + Homocysteine <-> H2O + (2R)-2-azaniumyl-4-{[(2R)-2-azaniumyl-2-carboxylatoethyl]sulfanyl}butanoate in the cytosol. L-serine hydro-lyase (adding homocysteine; L-cystathionine-forming) (EC 4.2.1.22, 4.2.1.21), encoded by NOEMGP_05160 or NOEMGP_13155.